Pantothenate and CoA biosynthesis in Yarrowia lipolytica
Subsystem of v4.1.2 (Halion1/dFBA-Y.lipo), a genome-scale metabolic model of Yarrowia lipolytica. It holds 25 reactions and 17 genes.

- 2-oxobutanoate + H+ + pyruvate => (S)-2-acetyl-2-hydroxybutanoate + carbon dioxide in the mitochondrion. 2-aceto-2-hydroxybutanoate synthase (EC 2.2.1.6), encoded by YALI0C00253g or (YALI0C09636g and YALI0C00253g). PMID 8972574. Reaction included due to orthology and bidirectional BLAST with S. cerevisiae gene, added by getModelFromHomology, manual curated grRules
- (S)-2-acetyl-2-hydroxybutanoate + H+ + NADPH => (2R,3R)-2,3-dihydroxy-3-methylpentanoate + NADP(+) in the mitochondrion. ketol-acid reductoisomerase (2-aceto-2-hydroxybutanoate) (EC 1.1.1.86), encoded by YALI0D03135g. PMID 3027658. Reaction included due to orthology and bidirectional BLAST with S. cerevisiae gene, added by getModelFromHomology
- (2R,3R)-2,3-dihydroxy-3-methylpentanoate => (S)-3-methyl-2-oxopentanoate + H2O in the mitochondrion. dihydroxy-acid dehydratase (2,3-dihydroxy-3-methylpentanoate) (EC 4.2.1.9), encoded by YALI0C23408g. PMID 14576278. Reaction included due to orthology and bidirectional BLAST with S. cerevisiae gene, added by getModelFromHomology
- 2-oxoglutarate + L-isoleucine <=> (S)-3-methyl-2-oxopentanoate + L-glutamate in the mitochondrion. isoleucine transaminase (EC 2.6.1.42), encoded by YALI0D01265g. PMID 8798704. Reaction included due to orthology and bidirectional BLAST with S. cerevisiae gene, added by getModelFromHomology
- 2-oxoglutarate + L-leucine <=> 4-methyl-2-oxopentanoate + L-glutamate in the mitochondrion. leucine transaminase (EC 2.6.1.42), encoded by YALI0D01265g. PMID 8798704. Reaction included due to orthology and bidirectional BLAST with S. cerevisiae gene, added by getModelFromHomology
- 2-oxoglutarate + L-valine <=> 3-methyl-2-oxobutanoate + L-glutamate in the mitochondrion. valine transaminase, mitochondiral (EC 2.6.1.42), encoded by YALI0D01265g. PMID 9748245. Reaction included due to orthology and bidirectional BLAST with S. cerevisiae gene, added by getModelFromHomology
- 3-methyl-2-oxobutanoate + 5,10-methylenetetrahydrofolate + H2O => 2-dehydropantoate + THF in the mitochondrion. 3-methyl-2-oxobutanoate hydroxymethyltransferase (EC 2.1.2.11), encoded by YALI0B18898g. Reaction included due to orthology and bidirectional BLAST with S. cerevisiae gene, added by getModelFromHomology
- H+ + NADPH + 2-dehydropantoate => (R)-pantoate + NADP(+) in the cytoplasm. 2-dehydropantoate 2-reductase (EC 1.1.1.169), encoded by YALI0F20900g. Reaction curated in iYali4.0
- (R)-pantoate + ATP + beta-alanine => (R)-pantothenate + AMP + diphosphate + H+ in the cytoplasm. pantothenate synthase (EC 6.3.2.1), encoded by YALI0B06006g. Reaction included due to orthology and bidirectional BLAST with S. cerevisiae gene, added by getModelFromHomology
- (R)-pantothenate + ATP => (R)-4'-phosphopantothenic acid + ADP + H+ in the cytoplasm. pantothenate kinase (EC 2.7.1.33), encoded by YALI0D25476g. Reaction included due to orthology and bidirectional BLAST with S. cerevisiae gene, added by getModelFromHomology
- (R)-4'-phosphopantothenic acid + CTP + L-cysteine => CMP + diphosphate + H+ + N-[(R)-4-phosphonopantothenoyl]-L-cysteine in the cytoplasm. phosphopantothenate-cysteine ligase (EC 6.3.2.5), encoded by YALI0C06996g. Reaction included due to bidirectional BLAST with S. cerevisiae gene, added by getModelFromHomology
- H+ + N-[(R)-4-phosphonopantothenoyl]-L-cysteine => carbon dioxide + pantetheine 4'-phosphate in the cytoplasm. phosphopantothenoylcysteine decarboxylase (EC 4.1.1.36), encoded by (YALI0E06413g and YALI0C06281g) or YALI0E06413g. Reaction included due to orthology and bidirectional BLAST with S. cerevisiae gene, added by getModelFromHomology, manual curated grRules
- ATP + H+ + pantetheine 4'-phosphate => 3'-dephospho-CoA + diphosphate in the cytoplasm. pantetheine-phosphate adenylyltransferase (EC 2.7.7.3), encoded by YALI0D19426g. PMID 19266201. Reaction included due to orthology with S. cerevisiae gene, added by getModelFromHomology
- (2S)-2-isopropyl-3-oxosuccinate + H+ => 4-methyl-2-oxopentanoate + carbon dioxide in the cytoplasm. 2-oxo-4-methyl-3-carboxypentanoate decarboxylation (EC 2.6.1.42), encoded by YALI0F19910g. Reaction included due to orthology and bidirectional BLAST with S. cerevisiae gene, added by getModelFromHomology
- 2-oxoglutarate + L-leucine <=> 4-methyl-2-oxopentanoate + L-glutamate in the cytoplasm. leucine transaminase (EC 2.6.1.42), encoded by YALI0F19910g. PMID 9748245. Reaction included due to orthology and bidirectional BLAST with S. cerevisiae gene, added by getModelFromHomology
- 2-oxoglutarate + L-isoleucine <=> (S)-3-methyl-2-oxopentanoate + L-glutamate in the cytoplasm. isoleucine transaminase (EC 2.6.1.42), encoded by YALI0F19910g. PMID 8798704. Reaction included due to orthology and bidirectional BLAST with S. cerevisiae gene, added by getModelFromHomology
- 2-oxoglutarate + L-valine <=> 3-methyl-2-oxobutanoate + L-glutamate in the cytoplasm. valine transaminase (EC 2.6.1.42), encoded by YALI0F19910g. PMID 9748245. Reaction included due to orthology and bidirectional BLAST with S. cerevisiae gene, added by getModelFromHomology
- (2S)-2-isopropyl-3-oxosuccinate + H+ => 4-methyl-2-oxopentanoate + carbon dioxide in the mitochondrion. 2-oxo-4-methyl-3-carboxypentanoate decarboxylation (EC 2.6.1.42), encoded by YALI0D01265g. Reaction included due to orthology and bidirectional BLAST with S. cerevisiae gene, added by getModelFromHomology
- H+ + 2 pyruvate => 2-acetyllactic acid + carbon dioxide in the mitochondrion. acetolactate synthase (EC 2.2.1.6), encoded by YALI0C00253g or (YALI0C09636g and YALI0C00253g). PMID 8972574. Reaction included due to orthology and bidirectional BLAST with S. cerevisiae gene, added by getModelFromHomology, manual curated grRules
- 2-acetyllactic acid + H+ + NADPH => (R)-2,3-dihydroxy-3-methylbutanoate + NADP(+) in the mitochondrion. acetohydroxy acid isomeroreductase (EC 1.1.1.86), encoded by YALI0D03135g. PMID 8972574. Reaction included due to orthology and bidirectional BLAST with S. cerevisiae gene, added by getModelFromHomology
- (R)-2,3-dihydroxy-3-methylbutanoate => 3-methyl-2-oxobutanoate + H2O in the mitochondrion. dihydroxy-acid dehydratase (2,3-dihydroxy-3-methylbutanoate) (EC 4.2.1.9), encoded by YALI0C23408g. PMID 14576278. Reaction included due to orthology and bidirectional BLAST with S. cerevisiae gene, added by getModelFromHomology
- 3'-dephospho-CoA + ATP => ADP + coenzyme A + H+ in the mitochondrion. dephospho-CoA kinase (EC 2.7.1.24), encoded by YALI0F09625g. Reaction included due to orthology and bidirectional BLAST with S. cerevisiae gene, added by getModelFromHomology
- ATP + H+ + L-2-aminoadipate + NADPH => AMP + diphosphate + L-allysine + NADP(+) in the cytoplasm. L-aminoadipate-semialdehyde dehydrogenase (NADPH) (EC 1.2.1.31, 1.2.1.95, 2.7.8.7), encoded by YALI0E06457g and YALI0E09306g. PMID 3928261. Reaction included due to orthology with S. cerevisiae gene, added by getModelFromHomology
- ATP + pantetheine => ADP + H+ + pantetheine 4'-phosphate in the cytoplasm. ATP:pantothenate 4'-phosphotransferase (EC 2.7.1.33), encoded by YALI0D25476g. Reaction curated by previous model reconstruction (iNL895, iYL619_PCP, etc.)
- ATP + N-pantothenoylcysteine => ADP + H+ + N-[(R)-4-phosphonopantothenoyl]-L-cysteine in the cytoplasm. ATP:pantothenate 4'-phosphotransferase (EC 2.7.1.33), encoded by YALI0D25476g. Reaction curated by previous model reconstruction (iNL895, iYL619_PCP, etc.)

Genes: YALI0C00253g, YALI0C09636g, YALI0F20900g, YALI0F19910g, YALI0D01265g, YALI0B18898g, YALI0D03135g, YALI0F09625g, YALI0C23408g, YALI0E06457g, YALI0E09306g, YALI0D19426g, YALI0D25476g, YALI0B06006g, YALI0C06996g, YALI0E06413g, YALI0C06281g